mergedModel (LewisLabUCSD/celegans_reconciliation): acyl-CoA conversion
Organism: Caenorhabditis elegans
16 reactions.

reaction | equation | compartment | EC | gene rule | PMID
R_RXN909_230_m: RXN909 230 m | Stearoyl-CoA (n-C18:0CoA) → R total Coenzyme A | mitochondrion | - | - | -
R_RXN909_216_m: RXN909 216 m | Crotonoyl-CoA ⇌ R total Coenzyme A | mitochondrion | - | - | -
R_RXN909_217_m: RXN909 217 m | Hexanoyl-CoA (n-C6:0CoA) ⇌ R total Coenzyme A | mitochondrion | - | - | -
R_RXN909_215_m: RXN909 215 m | Butanoyl-CoA ⇌ R total Coenzyme A | mitochondrion | - | - | -
R_RXN909_230_c: RXN909 230 c | Stearoyl-CoA (n-C18:0CoA) → R total Coenzyme A | cytosol | - | - | -
R_RXN909_216_c: RXN909 216 c | Crotonoyl-CoA ⇌ R total Coenzyme A | cytosol | - | - | -
R_RXN909_217_c: RXN909 217 c | Hexanoyl-CoA (n-C6:0CoA) ⇌ R total Coenzyme A | cytosol | - | - | -
R_RXN909_215_c: RXN909 215 c | Butanoyl-CoA ⇌ R total Coenzyme A | cytosol | - | - | -
R_RXN909_227_m: RXN909 227 m | Dodecanoyl-CoA (n-C12:0CoA) → R total Coenzyme A | mitochondrion | - | - | -
R_RXN909_229_c: RXN909 229 c | Palmitoyl-CoA (n-C16:0CoA) → R total Coenzyme A | cytosol | - | - | -
R_RXN909_229_m: RXN909 229 m | Palmitoyl-CoA (n-C16:0CoA) → R total Coenzyme A | mitochondrion | - | - | -
R_RXN909_227_c: RXN909 227 c | Dodecanoyl-CoA (n-C12:0CoA) → R total Coenzyme A | cytosol | - | - | -
R_RXN909_231_c: RXN909 231 c | Tetradecanoyl-CoA (n-C14:0CoA) → R total Coenzyme A | cytosol | - | - | -
R_RXN909_231_m: RXN909 231 m | Tetradecanoyl-CoA (n-C14:0CoA) → R total Coenzyme A | mitochondrion | - | - | -
R_RXN909_228_c: RXN909 228 c | Octanoyl-CoA (n-C8:0CoA) → R total Coenzyme A | cytosol | - | - | -
R_RXN909_228_m: RXN909 228 m | Octanoyl-CoA (n-C8:0CoA) → R total Coenzyme A | mitochondrion | - | - | -